One subsystem of B_fragilis_NCTC9343 (cumbof/muODE), a genome-scale metabolic model of an organism or community that the file does not name: 7 reactions and 6 genes.

1. (R)-3-Hydroxytetradecanoly-[acyl-carrier-protein]:UDP-N-acetyl-glucosamine 3-O-(3-hydroxytetradecanoyl)transferase, EC 2.3.1.129
   UDP-N-acetylglucosamine + HMA => UDP-3-O-(beta-hydroxymyristoyl)-N-acetylglucosamine + ACP  (cytosol)
   Genes: NC_003228_3_788

2. UDP-3-O-[(3R)-3-hydroxymyristoyl]-N-acetylglucosamine amidohydrolase, EC 3.5.1.108
   H2O + UDP-3-O-(beta-hydroxymyristoyl)-N-acetylglucosamine <=> Acetate + UDP-3-O-(beta-hydroxymyristoyl)-D-glucosamine  (cytosol)
   Genes: NC_003228_3_789

3. (3R)-3-hydroxymyristoyl-[acyl-carrier protein]:UDP-3-O-[(3R)-3-hydroxymyristoyl]-alpha-D-glucosamine N-acetyltransferase, EC 2.3.1.191
   UDP-3-O-(beta-hydroxymyristoyl)-D-glucosamine + HMA => H+ + UDP-2,3-bis(3-hydroxytetradecanoyl)glucosamine + ACP  (cytosol)
   Genes: NC_003228_3_790

4. UDP-2,3-bis[(3R)-3-hydroxymyristoyl]-alpha-D-glucosamine 2,3-bis[(3R)-3-hydroxymyristoyl]-beta-D-glucosaminyl 1-phosphate phosphohydrolase, EC 3.6.1.54
   H2O + UDP-2,3-bis(3-hydroxytetradecanoyl)glucosamine => 2 H+ + UMP + Lipid X  (cytosol)
   Genes: NC_003228_3_406

5. UDP-2,3-bis(3-hydroxytetradecanoyl)glucosamine:2,3-bis-(3-hydroxytetradecanoyl)-alpha-D-glucosaminyl-1-phosphate 2,3-bis(3-hydroxytetradecanoyl)-glucosaminyltransferase, EC 2.4.1.182
   UDP-2,3-bis(3-hydroxytetradecanoyl)glucosamine + Lipid X <=> UDP + Lipid A disaccharide  (cytosol)
   Genes: NC_003228_3_665

6. ATP:2,3,2',3'-tetrakis(3-hydroxytetradecanoyl)-D-glucosaminyl-beta-D-1,6-glucosaminyl-alpha-phosphate 4-O'-phosphotransferase, EC 2.7.1.130
   ATP + Lipid A disaccharide => H+ + ADP + Lipid IV(A)  (cytosol)
   Genes: NC_003228_3_3209

7. rxn13771, EC 3.6.1.54
   2 H+ + O2 + 2 NADH => 2 H2O + 2 NAD  (cytosol)
   Genes: NC_003228_3_406

Genes: NC_003228_3_406, NC_003228_3_789, NC_003228_3_665, NC_003228_3_3209, NC_003228_3_790, NC_003228_3_788

Subsystem: lipid IVA biosynthesis